# Degradation of aromatic compounds - Sporosarcina sp. ANT_H38
KEGG pathway spoh01220
Organism: Sporosarcina sp. ANT_H38 (Prokaryotes > Bacteria > Bacilli > Sporosarcina)
Projected from a reference pathway through KEGG orthologs, so not all of it need apply to this organism.
Only part of this genome's gene assignments is listed here.
Class: Pathway map

Reactions:
Catechol => 2-Hydroxymuconate semialdehyde. Catechol + Oxygen <=> 2-Hydroxymuconate semialdehyde (R00816, EC 1.13.11.2). Catalysed by catechol 2,3-dioxygenase: catE (GGGNBK_02590).
4-Hydroxy-2-oxopentanoate => Pyruvate + Acetaldehyde. Acetaldehyde + Pyruvate <=> 4-Hydroxy-2-oxopentanoate (R00750, EC 4.1.3.39). Catalysed by 4-hydroxy 2-oxovalerate aldolase: dmpG (GGGNBK_09135).
4-Methylcatechol => 2-Hydroxy-5-methyl-cis,cis-muconic semialdehyde. 4-Methylcatechol + Oxygen <=> 2-Hydroxy-5-methyl-cis,cis-muconic semialdehyde (R05295, EC 1.13.11.2). Catalysed by catechol 2,3-dioxygenase: catE.
2-Hydroxy-5-carboxymethylmuconate semialdehyde => 5-Carboxymethyl-2-hydroxymuconate. 2-Hydroxy-5-carboxymethylmuconate semialdehyde + NAD+ + H2O <=> 5-Carboxymethyl-2-hydroxymuconate + NADH + H+ (R04418, EC 1.2.1.60). Catalysed by 5-carboxymethyl-2-hydroxymuconic-semialdehyde dehydrogenase: hpaE (GGGNBK_09515).
2,3-Dihydroxytoluene => 2-Hydroxy-6-keto-2,4-heptadienoate. 2,3-Dihydroxytoluene + Oxygen <=> 2-Hydroxy-6-keto-2,4-heptadienoate (R04089, EC 1.13.11.2). Catalysed by catechol 2,3-dioxygenase: catE.
4-Hydroxyphenylacetate => 3,4-Dihydroxyphenylacetate. 4-Hydroxyphenylacetate + Oxygen + NADH + H+ <=> 3,4-Dihydroxyphenylacetate + NAD+ + H2O (R02698, EC 1.14.14.9). Catalysed by 4-hydroxyphenylacetate 3-monooxygenase: hpaB (GGGNBK_09225), hpaB (GGGNBK_09500).
3-Vinylcatechol => 2-Hydroxy-6-oxoocta-2,4,7-trienoate. 3-Vinylcatechol + Oxygen <=> 2-Hydroxy-6-oxoocta-2,4,7-trienoate (R05404, EC 1.13.11.2). Catalysed by catechol 2,3-dioxygenase: catE.
1-Hydroxymethylnaphthalene => 1-Naphthaldehyde. 1-Hydroxymethylnaphthalene + NAD+ <=> 1-Naphthaldehyde + NADH + H+ (R06917, EC 1.1.1.1). Catalysed by alcohol dehydrogenase, propanol-preferring: adhP (GGGNBK_12665).
(2-Naphthyl)methanol => 2-Naphthaldehyde. (2-Naphthyl)methanol + NAD+ <=> 2-Naphthaldehyde + NADH + H+ (R06927, EC 1.1.1.1). Catalysed by alcohol dehydrogenase, propanol-preferring: adhP.
